Ac/N-end rule pathway in Streptomyces albus J1074
Subsystem of META-1 (Salb-GEM), a genome-scale metabolic model of Streptomyces albus J1074. It holds 4 reactions and 1 gene.

- L-methionyl-L-seryl-Protein + H2O => L-methionine + N-terminal-L-Serine in the system. methionine aminopeptidase (EC 3.4.11.18), encoded by AGI90940.1.
- L-methionyl-glycyl-Protein + H2O => L-methionine + N-terminal-glycine in the system. methionine aminopeptidase (EC 3.4.11.18), encoded by AGI90940.1.
- L-methionyl-L-cysteinyl-Protein + H2O => L-methionine + (2R)-2-ammonio-3-sulfanylpropanoyl in the system. methionine aminopeptidase (EC 3.4.11.18), encoded by AGI90940.1.
- L-methionyl-L-alanyl-Protein + H2O => L-methionine + N-terminal-L-alanine in the system. methionine aminopeptidase (EC 3.4.11.18), encoded by AGI90940.1.